Fatty acid biosynthesis in Streptococcus agalactiae LADL 90 503
Subsystem of AGORA2 Streptococcus agalactiae LADL 90 503, a genome-scale metabolic model of Streptococcus agalactiae LADL 90 503, version 2.01. It holds 3 reactions and 1 gene.

1. 3-Hydroxy-OPC4-CoA :NAD+ Oxidoreductase
   3-Hydroxy-OPC4-CoA + NAD+ <=> 3-Oxo-OPC4-CoA + H+ + NADH  (cytosol)
   Genes: GBS90503_RS09745

2. 3-Hydroxy-OPC6-CoA:NAD+ Oxidoreductase
   3-Hydroxy-OPC6-CoA + NAD+ <=> 3-Oxo-OPC6-CoA + H+ + NADH  (cytosol)
   Genes: GBS90503_RS09745

3. 3-Hydroxy-OPC8-CoA:NAD+ Oxidoreductase
   3-Hydroxy-OPC8-CoA + NAD+ <=> 3-Oxo-OPC8-CoA + H+ + NADH  (cytosol)
   Genes: GBS90503_RS09745